A KEGG organism pathway
Organism: Boleophthalmus pectinirostris (great blue-spotted mudskipper) (Eukaryotes > Animals > Fishes > other Teleostei) (part 12 of 13)
The steps and any description are KEGG's general ones. This genome's genes are matched to them by orthology.

Further reactions
CMP-N-trimethyl-2-aminoethylphosphonate <=> Diacylglyceryl-N-trimethyl-2-aminoethylphosphonate. CMP-N-trimethyl-2-aminoethylphosphonate + 1,2-Diacyl-sn-glycerol <=> CMP + Diacylglyceryl-N-trimethyl-2-aminoethylphosphonate (R04922, EC 2.7.8.2). Catalysed by diacylglycerol cholinephosphotransferase: chpt1; choline/ethanolamine phosphotransferase: cept1b.
beta-D-Fructose 2,6-bisphosphate <=> beta-D-Fructose 6-phosphate. beta-D-Fructose 2,6-bisphosphate + H2O <=> beta-D-Fructose 6-phosphate + Orthophosphate (R02731, EC 3.1.3.46). Catalysed by 6-phosphofructo-2-kinase / fructose-2,6-biphosphatase 3: pfkfb3 (110161581); fructose-2,6-bisphosphatase: tigarb (110161808), tigara (110169562).
beta-D-Fructose 6-phosphate <=> alpha-D-Glucose 6-phosphate. alpha-D-Glucose 6-phosphate <=> beta-D-Fructose 6-phosphate (R02740, EC 5.3.1.9). Catalysed by glucose-6-phosphate isomerase: gpia, gpib.
2-Deoxy-D-ribose 1-phosphate <=> 2-Deoxy-D-ribose 5-phosphate (R02749, EC 5.4.2.7). Catalysed by phosphoglucomutase / phosphopentomutase: pgm2.
2-Deoxy-D-ribose 5-phosphate <=> D-Glyceraldehyde 3-phosphate. 2-Deoxy-D-ribose 5-phosphate <=> D-Glyceraldehyde 3-phosphate + Acetaldehyde (R01066, EC 4.1.2.4). Catalysed by deoxyribose-phosphate aldolase: dera (110153122).
2-Deoxy-D-ribose 5-phosphate <=> Deoxyribose. 2-Deoxy-D-ribose 5-phosphate + ADP <=> Deoxyribose + ATP (R02750, EC 2.7.1.15). Catalysed by ribokinase: rbks.
3-Oxoacyl-[acyl-carrier protein] <=> (3R)-3-Hydroxyacyl-[acyl-carrier protein]. (3R)-3-Hydroxyacyl-[acyl-carrier protein] + NADP+ <=> 3-Oxoacyl-[acyl-carrier protein] + NADPH + H+ (R02767, EC 1.1.1.-). Catalysed by carbonyl reductase 4 / 3-oxoacyl-[acyl-carrier protein] reductase beta subunit: cbr4.
P1,P4-Bis(5'-xanthosyl) tetraphosphate <=> XTP. P1,P4-Bis(5'-xanthosyl) tetraphosphate + H2O <=> XTP + Xanthosine 5'-phosphate (R02805, EC 3.6.1.17). Catalysed by bis(5'-nucleosidyl)-tetraphosphatase: nudt2.
XTP <=> Xanthosine 5'-phosphate. XTP + H2O <=> Xanthosine 5'-phosphate + Diphosphate (R02720, EC 3.6.1.66). Catalysed by XTP/dITP diphosphohydrolase: itpa.
21-Deoxycortisol <=> Cortisol. 21-Deoxycortisol + [Reduced NADPH---hemoprotein reductase] + Oxygen <=> Cortisol + [Oxidized NADPH---hemoprotein reductase] + H2O (R02838, EC 1.14.14.16). Catalysed by steroid 21-monooxygenase: cyp21a2.
5-Hydroxyindoleacetaldehyde <=> Serotonin. Serotonin + H2O + Oxygen <=> 5-Hydroxyindoleacetaldehyde + Ammonia + Hydrogen peroxide (R02908, EC 1.4.3.4). Catalysed by monoamine oxidase: maoa, si:ch211-127i16.2.
Pantetheine <=> Pantetheine 4'-phosphate. ATP + Pantetheine <=> ADP + Pantetheine 4'-phosphate (R02971, EC 2.7.1.33). Catalysed by type II pantothenate kinase: pank1a, pank2, 110174491.
Leukotriene B4 <=> Leukotriene A4. Leukotriene A4 + H2O <=> Leukotriene B4 (R03057, EC 3.3.2.6). Catalysed by leukotriene-A4 hydrolase: lta4h (110161580).
Leukotriene A4 <=> 5(S)-HPETE. 5(S)-HPETE <=> Leukotriene A4 + H2O (R03058, EC 1.13.11.34). Catalysed by arachidonate 5-lipoxygenase: alox5a (110164412).
5(S)-HPETE <=> Arachidonate. Arachidonate + Oxygen <=> 5(S)-HPETE (R01595, EC 1.13.11.34). Catalysed by arachidonate 5-lipoxygenase: alox5a.
5(S)-HPETE <=> 5(S)-HETE. 2 Glutathione + 5(S)-HPETE <=> Glutathione disulfide + 5(S)-HETE + H2O (R07034, EC 1.11.1.12). Catalysed by phospholipid-hydroperoxide glutathione peroxidase: 110157283, gpx4a.
Leukotriene C4 <=> Leukotriene A4. Leukotriene A4 + Glutathione <=> Leukotriene C4 (R03059, EC 4.4.1.20). Catalysed by leukotriene-C4 synthase: ltc4s (110165507).
3-Mercaptolactate <=> Mercaptopyruvate. 3-Mercaptolactate + NAD+ <=> Mercaptopyruvate + NADH + H+ (R03104, EC 1.1.1.27). Catalysed by L-lactate dehydrogenase: 110169317, ldha, 110172433.
N-Formyl-L-aspartate <=> L-Aspartate. N-Formyl-L-aspartate + H2O <=> Formate + L-Aspartate (R00526, EC 3.5.1.15). Catalysed by aspartoacylase: aspa.
4-Trimethylammoniobutanal <=> 4-Trimethylammoniobutanoate. 4-Trimethylammoniobutanal + NAD+ + H2O <=> 4-Trimethylammoniobutanoate + NADH + H+ (R03283, EC 1.2.1.3, 1.2.1.47). Catalysed by aldehyde dehydrogenase (NAD+): aldh3a2b, aldh2, 110171358, aldh16a1; aldehyde dehydrogenase family 9 member A1: aldh9a1a.1, aldh9a1b; aldehyde dehydrogenase family 7 member A1: aldh7a1.
4-Trimethylammoniobutanoate <=> Carnitine. 4-Trimethylammoniobutanoate + 2-Oxoglutarate + Oxygen <=> Carnitine + Succinate + CO2 (R02397, EC 1.14.11.1). Catalysed by gamma-butyrobetaine dioxygenase: bbox1 (110162466).
Pseudouridine <=> Pseudouridine 5'-phosphate. ATP + Pseudouridine <=> ADP + Pseudouridine 5'-phosphate (R03315, EC 2.7.1.83). Catalysed by pseudouridylate synthase / pseudouridine kinase: zgc:136858.
D-myo-Inositol 1,3-bisphosphate <=> Inositol 1-phosphate. D-myo-Inositol 1,3-bisphosphate + H2O <=> Inositol 1-phosphate + Orthophosphate (R03330, EC 3.1.3.64). Catalysed by myotubularin: mtm1.
Protein lysine <=> Procollagen 5-hydroxy-L-lysine. Protein lysine + 2-Oxoglutarate + Oxygen <=> Procollagen 5-hydroxy-L-lysine + Succinate + CO2 (R03376, EC 1.14.11.4). Catalysed by procollagen-lysine,2-oxoglutarate 5-dioxygenase 1: plod1a (110165616); procollagen-lysine,2-oxoglutarate 5-dioxygenase 2: plod2 (110170034); lysyl hydroxylase/galactosyltransferase/glucosyltransferase: 110174873.
Procollagen 5-hydroxy-L-lysine <=> 5-(D-Galactosyloxy)-L-lysine-procollagen. UDP-alpha-D-galactose + Procollagen 5-hydroxy-L-lysine <=> UDP + 5-(D-Galactosyloxy)-L-lysine-procollagen (R03380, EC 2.4.1.50). Catalysed by collagen beta-1,O-galactosyltransferase: 110166216, colgalt1a (110168087), colgalt2b (110174093), cercam (110174179); lysyl hydroxylase/galactosyltransferase/glucosyltransferase: 110174873.
L-Hydroxylysine <=> 5-Phosphooxy-L-lysine. GTP + L-Hydroxylysine <=> GDP + 5-Phosphooxy-L-lysine (R03378, EC 2.7.1.81). Catalysed by hydroxylysine kinase: hykk.2 (110160020).
5-Phosphooxy-L-lysine <=> L-2-Aminoadipate 6-semialdehyde. 5-Phosphooxy-L-lysine + H2O <=> L-2-Aminoadipate 6-semialdehyde + Ammonia + Orthophosphate (R10270, EC 4.2.3.134). Catalysed by 5-phosphonooxy-L-lysine phospho-lyase: phykpl (110157619).
1-(1-Alkenyl)-sn-glycero-3-phosphoethanolamine <=> sn-Glycero-3-phosphoethanolamine. 1-(1-Alkenyl)-sn-glycero-3-phosphoethanolamine + H2O <=> Aldehyde + sn-Glycero-3-phosphoethanolamine (R03415, EC 3.3.2.2). Catalysed by alkenylglycerophosphocholine hydrolase: tmem86b (110158254), tmem86a (110165943).
N6,N6,N6-Trimethyl-L-lysine <=> (3S)-3-Hydroxy-N6,N6,N6-trimethyl-L-lysine. N6,N6,N6-Trimethyl-L-lysine + 2-Oxoglutarate + Oxygen <=> (3S)-3-Hydroxy-N6,N6,N6-trimethyl-L-lysine + Succinate + CO2 (R03451, EC 1.14.11.8). Catalysed by trimethyllysine dioxygenase: tmlhe (110165115).
1D-myo-Inositol 3,4,5,6-tetrakisphosphate <=> 1D-myo-Inositol 1,3,4,5,6-pentakisphosphate. ATP + 1D-myo-Inositol 3,4,5,6-tetrakisphosphate <=> ADP + 1D-myo-Inositol 1,3,4,5,6-pentakisphosphate (R03479, EC 2.7.1.134). Catalysed by inositol-1,3,4-trisphosphate 5/6-kinase / inositol-tetrakisphosphate 1-kinase: 110153603, itpk1b.
Phylloquinone <=> Vitamin K1 epoxide. Phylloquinone + Oxidized dithiothreitol + H2O <=> Vitamin K1 epoxide + Dithiothreitol (R03511, EC 1.17.4.4). Catalysed by vitamin-K-epoxide reductase (warfarin-sensitive): vkorc1 (110159643), vkorc1l1 (110165064).
Vitamin K1 epoxide <=> Phylloquinol. Gla protein + Vitamin K1 epoxide + H2O <=> Gla protein precursor + Phylloquinol + CO2 + Oxygen (R05144, EC 4.1.1.90). Catalysed by vitamin K-dependent gamma-carboxylase: ggcx (110160481).
2-Hydroxyglutarate <=> 2-Oxoglutarate. 2-Hydroxyglutarate + FAD <=> 2-Oxoglutarate + FADH2 (R03534, EC 1.1.99.2). Catalysed by 2-hydroxyglutarate dehydrogenase: l2hgdh (110174617).
Carbamate <=> Carbamoyl phosphate. ATP + Carbamate <=> ADP + Carbamoyl phosphate (R01395, EC 6.3.5.5). Catalysed by carbamoyl-phosphate synthase / aspartate carbamoyltransferase / dihydroorotase: cad.
L-Selenocysteine <=> L-Alanine + Hydrogen selenide. L-Selenocysteine + Reduced acceptor <=> Hydrogen selenide + L-Alanine + Acceptor (R03599, EC 4.4.1.16). Catalysed by selenocysteine lyase: scly (110154830).
Hydrogen selenide <=> Selenophosphoric acid. ATP + Hydrogen selenide + H2O <=> AMP + Selenophosphoric acid + Orthophosphate (R03595, EC 2.7.9.3). Catalysed by selenide, water dikinase: sephs3 (110162113), sephs1 (110166815).
Selenophosphoric acid <=> L-Selenocysteinyl-tRNA(Sec). O-Phosphoseryl-tRNA(Sec) + Selenophosphoric acid + H2O <=> L-Selenocysteinyl-tRNA(Sec) + 2 Orthophosphate (R08224, EC 2.9.1.2). Catalysed by O-phospho-L-seryl-tRNASec:L-selenocysteinyl-tRNA synthase: sepsecs (110159356).
Linoleate <=> Phosphatidylcholine. Phosphatidylcholine + H2O <=> 1-Acyl-sn-glycero-3-phosphocholine + Linoleate (R07064, EC 3.1.1.4). Catalysed by secretory phospholipase A2: pla2g12b, pla2g3, pla2g1b, 110163309, pla2g12a, 110166388, pla2g10, 110173867; phospholipase B1, membrane-associated: plb1, 110156767; cytosolic phospholipase A2: 110162475, pla2g4ab, 110169133; calcium-independent phospholipase A2: pla2g6; HRAS-like suppressor 3: 110155599, 110158934, plaat1l.
Glutaminyl-tRNA <=> L-Glutamine. ATP + L-Glutamine + tRNA(Gln) <=> AMP + Diphosphate + Glutaminyl-tRNA (R03652, EC 6.1.1.18). Catalysed by glutaminyl-tRNA synthetase: qars1 (110157940).
L-Dopachrome <=> 5,6-Dihydroxyindole-2-carboxylate (R03673, EC 5.3.3.12). Catalysed by dopachrome tautomerase: dct (110173138).
5,6-Dihydroxyindole-2-carboxylate <=> 5,6-Indolequinone-2-carboxylic acid. 2 5,6-Dihydroxyindole-2-carboxylate + Oxygen <=> 2 5,6-Indolequinone-2-carboxylic acid + 2 H2O (R08965, EC 1.14.18.-). Catalysed by tyrosinase-related protein 1: 110159330, tyrp1b (110172644).
5,6-Dihydroxyindole <=> Indole-5,6-quinone. 2 5,6-Dihydroxyindole + Oxygen <=> 2 Indole-5,6-quinone + 2 H2O (R04884, EC 1.14.18.1). Catalysed by tyrosinase: 110158560, tyr.
2-Dehydro-3-deoxy-L-fuconate <=> L-Fuconate. L-Fuconate <=> 2-Dehydro-3-deoxy-L-fuconate + H2O (R03688, EC 4.2.1.68). Catalysed by L-fuconate dehydratase: enosf1 (110170098).
Aminoacetone <=> Methylglyoxal. Aminoacetone + H2O + Oxygen <=> Methylglyoxal + Ammonia + Hydrogen peroxide (R02529, EC 1.4.3.21, 1.4.3.4). Catalysed by monoamine oxidase: maoa, si:ch211-127i16.2; primary-amine oxidase: 110164074, 110167812.
Linoleoyl-CoA <=> gamma-Linolenoyl-CoA. Linoleoyl-CoA + 2 Ferrocytochrome b5 + Oxygen + 2 H+ <=> gamma-Linolenoyl-CoA + 2 Ferricytochrome b5 + 2 H2O (R03814, EC 1.14.19.3). Catalysed by acyl-CoA 6-desaturase (Delta-6 desaturase): fads2 (110167702).
Phylloquinone <=> Phylloquinol. Phylloquinone + NADH + H+ <=> Phylloquinol + NAD+ (R03816, EC 1.6.5.2). Catalysed by NAD(P)H dehydrogenase (quinone): 110166553, 110172753.
Tryparedoxin <=> Tryparedoxin disulfide. 2'-Deoxyribonucleoside diphosphate + Tryparedoxin disulfide + H2O <=> Ribonucleoside diphosphate + Tryparedoxin (R08363, EC 1.17.4.1). Catalysed by ribonucleoside-diphosphate reductase subunit M1: 110163552, 110168084; ribonucleoside-diphosphate reductase subunit M2: 110163838, rrm2b.
Protein lysine <=> Protein N6-methyl-L-lysine. Protein lysine + S-Adenosyl-L-methionine <=> Protein N6-methyl-L-lysine + S-Adenosyl-L-homocysteine (R03875, EC 2.1.1.354, 2.1.1.355, 2.1.1.356, 2.1.1.357, 2.1.1.359, 2.1.1.360, 2.1.1.361, 2.1.1.364, 2.1.1.367, 2.1.1.370, 2.1.1.371, 2.1.1.60). Catalysed by [histone H3]-lysine9 N-methyltransferase (ecotropic virus integration site 1 protein): mecom (110174294); [histone H3]-lysine4 N-trimethyltransferase ASH1L: ash1l (110163006), ash1l (110167402); [histone H3]-lysine4 N-trimethyltransferase MLL1: kmt2a (110154093); [histone H3]-lysine4 N-trimethyltransferase MLL2: kmt2d (110164958); [histone H3]-lysine4 N-trimethyltransferase MLL3: kmt2cb (110159445), 110166930; [histone H3]-lysine4 N-trimethyltransferase MLL5: kmt2e (110161381); [histone H3]-lysine9 N-trimethyltransferase SUV39H: suv39h1 (110156027); [histone H3]-lysine9 N-trimethyltransferase EHMT: ehmt1a (110154648), ehmt2 (110173288); [histone H3]-lysine4 N-trimethyltransferase SETD1: setd1ba (110160594), setd1a (110164423); [histone H3]-lysine36 N-trimethyltransferase: setd2 (110171513); [histone H3]-lysine36 N-dimethyltransferase NSD2: nsd2 (110171104); [histone H3]-lysine4 N-dimethyltransferase / [histone H3]-lysine27 N-dimethyltransferase: nsd3 (110156434); [histone H3]-lysine4/36 N-trimethyltransferase SMYD: smyd2b (110154186), 110161624, smyd1b (110167064), smyd2a (110172892), smyd3 (110172988); [histone H3]-lysine79 N-trimethyltransferase: dot1l (110174051); [histone H4]-lysine20 N-methyltransferase SETD8: kmt5ab (110172486); [histone H3]-lysine27 N-trimethyltransferase EZH2: ezh2 (110158320); [histone H3]-lysine4 N-methyltransferase: setd7 (110173499); [histone H3]-lysine9 N-trimethyltransferase PRDM2: prdm2a (110158800), prdm2b (110168576); [histone H3]-lysine36 N-dimethyltransferase SETMAR: setmar (110170182); [histone H3]-lysine4 N-trimethyltransferase MLL4: kmt2ba (110161138), kmt2bb (110171497); [histone H3]-lysine36 N-dimethyltransferase NSD1: nsd1b (110156439), 110157647; [histone H3]-lysine27 N-trimethyltransferase EZH1: ezh1 (110166859); [histone H3]-lysine9 N-trimethyltransferase SETDB2: setdb2 (110166512); calmodulin-lysine N-methyltransferase: camkmt (110156931); [histone H4]-lysine20 N-methyltransferase PRDM6: prdm6 (110168947), 110171341; [histone H3]-lysine4 N-trimethyltransferase PRDM7/9: prdm9 (110154264); [histone H3]-lysine9 N-methyltransferase: prdm16 (110174717).
Protein N6-methyl-L-lysine <=> Protein N6,N6-dimethyl-L-lysine. S-Adenosyl-L-methionine + Protein N6-methyl-L-lysine <=> S-Adenosyl-L-homocysteine + Protein N6,N6-dimethyl-L-lysine (R04866, EC 2.1.1.354, 2.1.1.355, 2.1.1.356, 2.1.1.357, 2.1.1.359, 2.1.1.360, 2.1.1.362, 2.1.1.370, 2.1.1.371, 2.1.1.60). Catalysed by [histone H3]-lysine4 N-trimethyltransferase ASH1L: ash1l; [histone H3]-lysine4 N-trimethyltransferase MLL1: kmt2a; [histone H3]-lysine4 N-trimethyltransferase MLL2: kmt2d; [histone H3]-lysine4 N-trimethyltransferase MLL3: kmt2cb, 110166930; [histone H3]-lysine4 N-trimethyltransferase MLL5: kmt2e; [histone H3]-lysine9 N-trimethyltransferase SUV39H: suv39h1; [histone H3]-lysine9 N-trimethyltransferase EHMT: ehmt1a, ehmt2; [histone H3]-lysine4 N-trimethyltransferase SETD1: setd1ba, setd1a; [histone H3]-lysine36 N-trimethyltransferase: setd2; [histone H3]-lysine36 N-dimethyltransferase NSD2: nsd2; [histone H3]-lysine4 N-dimethyltransferase / [histone H3]-lysine27 N-dimethyltransferase: nsd3; [histone H3]-lysine4/36 N-trimethyltransferase SMYD: smyd2b, 110161624, smyd1b, smyd2a, smyd3; [histone H3]-lysine79 N-trimethyltransferase: dot1l; [histone H4]-N-methyl-L-lysine20 N-methyltransferase: kmt5b (110168042); [histone H3]-lysine27 N-trimethyltransferase EZH2: ezh2; [histone H3]-lysine9 N-trimethyltransferase PRDM2: prdm2a, prdm2b; [histone H3]-lysine36 N-dimethyltransferase SETMAR: setmar; [histone H3]-lysine4 N-trimethyltransferase MLL4: kmt2ba, kmt2bb; [histone H3]-lysine36 N-dimethyltransferase NSD1: nsd1b, 110157647; [histone H3]-lysine27 N-trimethyltransferase EZH1: ezh1; [histone H3]-lysine9 N-trimethyltransferase SETDB2: setdb2; calmodulin-lysine N-methyltransferase: camkmt; [histone H3]-lysine4 N-trimethyltransferase PRDM7/9: prdm9.
Protein N6,N6-dimethyl-L-lysine <=> Protein N6,N6,N6-trimethyl-L-lysine. S-Adenosyl-L-methionine + Protein N6,N6-dimethyl-L-lysine <=> S-Adenosyl-L-homocysteine + Protein N6,N6,N6-trimethyl-L-lysine (R04867, EC 2.1.1.354, 2.1.1.355, 2.1.1.356, 2.1.1.359, 2.1.1.360, 2.1.1.366, 2.1.1.60). Catalysed by [histone H3]-lysine4 N-trimethyltransferase ASH1L: ash1l; [histone H3]-lysine4 N-trimethyltransferase MLL1: kmt2a; [histone H3]-lysine4 N-trimethyltransferase MLL2: kmt2d; [histone H3]-lysine4 N-trimethyltransferase MLL3: kmt2cb, 110166930; [histone H3]-lysine4 N-trimethyltransferase MLL5: kmt2e; [histone H3]-lysine9 N-trimethyltransferase SUV39H: suv39h1; [histone H3]-lysine9 N-trimethyltransferase EHMT: ehmt1a, ehmt2; [histone H3]-N6,N6-dimethyl-lysine9 N-methyltransferase: setdb1b (110163046); [histone H3]-lysine4 N-trimethyltransferase SETD1: setd1ba, setd1a; [histone H3]-lysine36 N-trimethyltransferase: setd2; [histone H3]-lysine36 N-dimethyltransferase NSD2: nsd2; [histone H3]-lysine4 N-dimethyltransferase / [histone H3]-lysine27 N-dimethyltransferase: nsd3; [histone H3]-lysine4/36 N-trimethyltransferase SMYD: smyd2b, 110161624, smyd1b, smyd2a, smyd3; [histone H3]-lysine79 N-trimethyltransferase: dot1l; [histone H3]-lysine27 N-trimethyltransferase EZH2: ezh2; [histone H3]-lysine9 N-trimethyltransferase PRDM2: prdm2a, prdm2b; [histone H3]-lysine4 N-trimethyltransferase MLL4: kmt2ba, kmt2bb; [histone H3]-lysine36 N-dimethyltransferase NSD1: nsd1b, 110157647; [histone H3]-lysine27 N-trimethyltransferase EZH1: ezh1; [histone H3]-lysine9 N-trimethyltransferase SETDB2: setdb2; calmodulin-lysine N-methyltransferase: camkmt; [histone H3]-lysine4 N-trimethyltransferase PRDM7/9: prdm9.
Glutaminyl-tRNA <=> L-Glutamyl-tRNA(Gln). Glutaminyl-tRNA + L-Glutamate + Orthophosphate + ADP <=> L-Glutamyl-tRNA(Gln) + L-Glutamine + ATP + H2O (R03905, EC 6.3.5.7). Catalysed by aspartyl-tRNA(Asn)/glutamyl-tRNA(Gln) amidotransferase subunit A: qrsl1 (110155568); aspartyl-tRNA(Asn)/glutamyl-tRNA(Gln) amidotransferase subunit B: gatb (110167616); aspartyl-tRNA(Asn)/glutamyl-tRNA(Gln) amidotransferase subunit C: gatc (110169857).
Chondroitin <=> Dermatan (R04104, EC 5.1.3.19). Catalysed by chondroitin-glucuronate 5-epimerase: dsel (110165538), dse (110166647).
3-Hydroxyisovaleryl-CoA <=> 3-Methylcrotonyl-CoA. 3-Hydroxyisovaleryl-CoA <=> 3-Methylcrotonyl-CoA + H2O (R04137, EC 4.2.1.17). Catalysed by enoyl-CoA hydratase: echs1; enoyl-CoA hydratase / 3-hydroxyacyl-CoA dehydrogenase / 3,2-trans-enoyl-CoA isomerase: ehhadh; enoyl-CoA hydratase / long-chain 3-hydroxyacyl-CoA dehydrogenase: hadhab, hadhaa.
2-Acyl-1-alkyl-sn-glycero-3-phosphate <=> 1-Alkyl-2-acylglycerol. 2-Acyl-1-alkyl-sn-glycero-3-phosphate + H2O <=> 1-Alkyl-2-acylglycerol + Orthophosphate (R04162, EC 3.1.3.4). Catalysed by phospholipid phosphatase: plpp3, plpp2a, plpp1a, 110166120, ppap2d, 110167018, plpp2b, 110173459.
Globoside <=> alpha-D-Galactosyl-(1->4)-beta-D-galactosyl-(1->4)-beta-D-glucosyl-(1<->1)-ceramide. alpha-D-Galactosyl-(1->4)-beta-D-galactosyl-(1->4)-beta-D-glucosyl-(1<->1)-ceramide + N-Acetyl-D-galactosamine <=> Globoside + H2O (R04184, EC 3.2.1.52). Catalysed by hexosaminidase: hexb, hexa.
alpha-D-Galactosyl-(1->4)-beta-D-galactosyl-(1->4)-beta-D-glucosyl-(1<->1)-ceramide <=> Lactosylceramide. alpha-D-Galactosyl-(1->4)-beta-D-galactosyl-(1->4)-beta-D-glucosyl-(1<->1)-ceramide + H2O <=> D-Galactose + Lactosylceramide (R03618, EC 3.2.1.22). Catalysed by alpha-galactosidase: gla, 110159052.
(2S,3S)-3-Hydroxy-2-methylbutanoyl-CoA <=> 2-Methylacetoacetyl-CoA. (2S,3S)-3-Hydroxy-2-methylbutanoyl-CoA + NAD+ <=> 2-Methylacetoacetyl-CoA + NADH + H+ (R04203, EC 1.1.1.178, 1.1.1.35). Catalysed by 3-hydroxyacyl-CoA dehydrogenase: hadh; enoyl-CoA hydratase / 3-hydroxyacyl-CoA dehydrogenase / 3,2-trans-enoyl-CoA isomerase: ehhadh; 3-hydroxyacyl-CoA dehydrogenase / 3-hydroxy-2-methylbutyryl-CoA dehydrogenase: hsd17b10 (110175804).
(2S,3S)-3-Hydroxy-2-methylbutanoyl-CoA <=> 2-Methylbut-2-enoyl-CoA. (2S,3S)-3-Hydroxy-2-methylbutanoyl-CoA <=> 2-Methylbut-2-enoyl-CoA + H2O (R04204, EC 4.2.1.17). Catalysed by enoyl-CoA hydratase: echs1; enoyl-CoA hydratase / 3-hydroxyacyl-CoA dehydrogenase / 3,2-trans-enoyl-CoA isomerase: ehhadh; enoyl-CoA hydratase / long-chain 3-hydroxyacyl-CoA dehydrogenase: hadhab, hadhaa.
2-Methylbut-2-enoyl-CoA <=> (S)-2-Methylbutanoyl-CoA. (S)-2-Methylbutanoyl-CoA + Acceptor <=> 2-Methylbut-2-enoyl-CoA + Reduced acceptor (R03172, EC 1.3.8.1, 1.3.8.5, 1.3.8.7). Catalysed by butyryl-CoA dehydrogenase: acads; acyl-CoA dehydrogenase: acadm; short-chain 2-methylacyl-CoA dehydrogenase: acadsb.
2-Aminoethylphosphonate <=> CMP-2-aminoethylphosphonate. CTP + 2-Aminoethylphosphonate <=> Diphosphate + CMP-2-aminoethylphosphonate (R04247, EC 2.7.7.14). Catalysed by ethanolamine-phosphate cytidylyltransferase: pcyt2, 110168351.
CMP-2-aminoethylphosphonate <=> Diacylglyceryl-2-aminoethylphosphonate. CMP-2-aminoethylphosphonate + 1,2-Diacyl-sn-glycerol <=> CMP + Diacylglyceryl-2-aminoethylphosphonate (R04920, EC 2.7.8.1). Catalysed by ethanolaminephosphotransferase: selenoi; choline/ethanolamine phosphotransferase: cept1b.
trans-3-Hydroxy-L-proline <=> 1-Pyrroline-2-carboxylate. trans-3-Hydroxy-L-proline <=> 1-Pyrroline-2-carboxylate + H2O (R04374, EC 4.2.1.77). Catalysed by trans-L-3-hydroxyproline dehydratase: l3hypdh (110155871).
1-(1-Alkenyl)-sn-glycero-3-phosphoethanolamine <=> O-1-Alk-1-enyl-2-acyl-sn-glycero-3-phosphoethanolamine. Acyl-CoA + 1-(1-Alkenyl)-sn-glycero-3-phosphoethanolamine <=> CoA + O-1-Alk-1-enyl-2-acyl-sn-glycero-3-phosphoethanolamine (R04413, EC 2.3.1.121). Catalysed by lysophospholipid acyltransferase: lpcat4.
O-1-Alk-1-enyl-2-acyl-sn-glycero-3-phosphoethanolamine <=> 1-Alkyl-2-acylglycerophosphoethanolamine. 1-Alkyl-2-acylglycerophosphoethanolamine + 2 Ferrocytochrome b5 + Oxygen + 2 H+ <=> O-1-Alk-1-enyl-2-acyl-sn-glycero-3-phosphoethanolamine + 2 Ferricytochrome b5 + 2 H2O (R04571, EC 1.14.19.77). Catalysed by plasmanylethanolamine desaturase: peds1b (110164595), peds1a (110169509).
O-1-Alk-1-enyl-2-acyl-sn-glycero-3-phosphoethanolamine <=> 1-Alkenyl-2-acylglycerol. O-1-Alk-1-enyl-2-acyl-sn-glycero-3-phosphoethanolamine + CMP <=> 1-Alkenyl-2-acylglycerol + CDP-ethanolamine (R07384, EC 2.7.8.1). Catalysed by ethanolaminephosphotransferase: selenoi; choline/ethanolamine phosphotransferase: cept1b.
O-1-Alk-1-enyl-2-acyl-sn-glycero-3-phosphoethanolamine <=> 2-Acyl-1-(1-alkenyl)-sn-glycero-3-phosphate. O-1-Alk-1-enyl-2-acyl-sn-glycero-3-phosphoethanolamine + H2O <=> 2-Acyl-1-(1-alkenyl)-sn-glycero-3-phosphate + Ethanolamine (R07385, EC 3.1.4.4). Catalysed by phospholipase D1/2: pld1a, pld1b, pld2; phospholipase D3/4: pld7, pld4, pld3.
Phosphatidylinositol-3,4,5-trisphosphate <=> 1-Phosphatidyl-D-myo-inositol 4,5-bisphosphate. Phosphatidylinositol-3,4,5-trisphosphate + H2O <=> 1-Phosphatidyl-D-myo-inositol 4,5-bisphosphate + Orthophosphate (R04513, EC 3.1.3.67). Catalysed by phosphatidylinositol-3,4,5-trisphosphate 3-phosphatase and dual-specificity protein phosphatase PTEN: ptena, ptenb.
Phosphatidylinositol-3,4,5-trisphosphate <=> 1-Phosphatidyl-D-myo-inositol 4,5-bisphosphate. ATP + 1-Phosphatidyl-D-myo-inositol 4,5-bisphosphate <=> ADP + Phosphatidylinositol-3,4,5-trisphosphate (R04545, EC 2.7.1.153). Catalysed by phosphatidylinositol-4,5-bisphosphate 3-kinase catalytic subunit alpha/beta/delta: pik3cb (110153584), 110160467, pik3cd (110164593), 110173447, 110174559; phosphatidylinositol-4,5-bisphosphate 3-kinase catalytic subunit gamma: si:rp71-17i16.5 (110161421), pik3cg (110161763).
D-Galactosyl-N-acetyl-D-galactosaminyl-(N-acetylneuraminyl)-D-galactosyl-D-glucosylceramide <=> N-Acetyl-D-galactosaminyl-(N-acetylneuraminyl)-D-galactosyl-D-glucosylceramide. D-Galactosyl-N-acetyl-D-galactosaminyl-(N-acetylneuraminyl)-D-galactosyl-D-glucosylceramide + H2O <=> N-Acetyl-D-galactosaminyl-(N-acetylneuraminyl)-D-galactosyl-D-glucosylceramide + D-Galactose (R04633, EC 3.2.1.23). Catalysed by beta-galactosidase: glb1.
N-Acetyl-D-galactosaminyl-(N-acetylneuraminyl)-D-galactosyl-D-glucosylceramide <=> GM3. N-Acetyl-D-galactosaminyl-(N-acetylneuraminyl)-D-galactosyl-D-glucosylceramide + H2O <=> GM3 + N-Acetyl-D-galactosamine (R04586, EC 3.2.1.52). Catalysed by hexosaminidase: hexb, hexa.
GM3 <=> Lactosylceramide. Lactosylceramide + N-Acetylneuraminate <=> GM3 + H2O (R03491, EC 3.2.1.18). Catalysed by sialidase-1: neu1; sialidase-2/3/4: 110158600, neu4, 110172479, 110172489.
17alpha,21-Dihydroxy-5beta-pregnane-3,11,20-trione <=> Cortisone. 17alpha,21-Dihydroxy-5beta-pregnane-3,11,20-trione + NADP+ <=> Cortisone + NADPH + H+ (R02893, EC 1.3.1.3). Catalysed by 3-oxo-5-beta-steroid 4-dehydrogenase: 110164799, 110168059.
Dihydrocortisol <=> Cortisol. Dihydrocortisol + NADP+ <=> Cortisol + NADPH + H+ (R02841, EC 1.3.1.3). Catalysed by 3-oxo-5-beta-steroid 4-dehydrogenase: 110164799, 110168059.
21-Deoxycortisol <=> 11beta-Hydroxyprogesterone. 21-Deoxycortisol + [Oxidized NADPH---hemoprotein reductase] + H2O <=> 11beta-Hydroxyprogesterone + [Reduced NADPH---hemoprotein reductase] + Oxygen (R04852, EC 1.14.14.19). Catalysed by steroid 17alpha-monooxygenase / 17alpha-hydroxyprogesterone deacetylase: cyp17a1, 110160276.
5-Hydroxyindoleacetaldehyde <=> 5-Hydroxyindoleacetate. 5-Hydroxyindoleacetaldehyde + NAD+ + H2O <=> 5-Hydroxyindoleacetate + H+ + NADH (R04903, EC 1.2.1.3). Catalysed by aldehyde dehydrogenase (NAD+): aldh3a2b, aldh2, 110171358, aldh16a1; aldehyde dehydrogenase family 9 member A1: aldh9a1a.1, aldh9a1b; aldehyde dehydrogenase family 7 member A1: aldh7a1.
5-Hydroxyindoleacetaldehyde <=> 5-Hydroxyindoleacetate. 5-Hydroxyindoleacetaldehyde + Oxygen + H2O <=> 5-Hydroxyindoleacetate + Hydrogen peroxide (R04904, EC 1.2.3.1). Catalysed by aldehyde oxidase: aox6, aox5.
5-Hydroxykynurenamine <=> 4,6-Dihydroxyquinoline. 5-Hydroxykynurenamine + H2O + Oxygen <=> 4,6-Dihydroxyquinoline + Ammonia + Hydrogen peroxide + H2O (R04908, EC 1.4.3.4). Catalysed by monoamine oxidase: maoa, si:ch211-127i16.2.
5-Hydroxykynurenamine <=> 5-Hydroxykynurenine. 5-Hydroxykynurenamine + CO2 <=> 5-Hydroxykynurenine (R04909, EC 4.1.1.28). Catalysed by aromatic-L-amino-acid/L-tryptophan decarboxylase: ddc.
Se-Methyl-L-selenocysteine <=> Methaneselenol. Se-Methyl-L-selenocysteine + H2O <=> Pyruvate + Ammonia + Methaneselenol (R09366, EC 4.4.1.1, 4.4.1.13). Catalysed by kynurenine---oxoglutarate transaminase / cysteine-S-conjugate beta-lyase / glutamine---phenylpyruvate transaminase: 110154758, 110154910, kyat1; cystathionine gamma-lyase: cth.
L-Selenocystathionine <=> Selenohomocysteine. L-Selenocystathionine + H2O <=> Selenohomocysteine + Ammonia + Pyruvate (R04941, EC 4.4.1.13). Catalysed by kynurenine---oxoglutarate transaminase / cysteine-S-conjugate beta-lyase / glutamine---phenylpyruvate transaminase: 110154758, 110154910, kyat1.
Selenohomocysteine <=> L-Selenomethionine. Selenohomocysteine + 5-Methyltetrahydropteroyltri-L-glutamate <=> L-Selenomethionine + Tetrahydropteroyltri-L-glutamate (R09365, EC 2.1.1.13). Catalysed by 5-methyltetrahydrofolate--homocysteine methyltransferase: mtr.
L-Selenomethionine <=> Methaneselenol. L-Selenomethionine + H2O <=> Methaneselenol + Ammonia + 2-Oxobutanoate (R04770, EC 4.4.1.1). Catalysed by cystathionine gamma-lyase: cth.
L-Selenomethionine <=> Selenomethionyl-tRNA(Met). ATP + L-Selenomethionine + tRNA(Met) <=> AMP + Diphosphate + Selenomethionyl-tRNA(Met) (R04773, EC 6.1.1.10). Catalysed by methionyl-tRNA synthetase: mars1 (110154571), mars2 (110158993).
D-Urobilinogen <=> Bilirubin beta-diglucuronide. Bilirubin beta-diglucuronide + 2 H2O + 3 Reduced acceptor <=> D-Urobilinogen + 2 D-Glucuronate + 3 Acceptor (R04979, EC 3.2.1.31). Catalysed by beta-glucuronidase: gusb, 110165053.
GA1 <=> GA2. GA1 + H2O <=> GA2 + D-Galactose (R05112, EC 3.2.1.23). Catalysed by beta-galactosidase: glb1.
GA2 <=> Lactosylceramide. GA2 + H2O <=> Lactosylceramide + N-Acetyl-D-galactosamine (R03492, EC 3.2.1.52). Catalysed by hexosaminidase: hexb, hexa.
trans-3-Chloroacrylic acid <=> trans-3-Chloroallyl aldehyde. trans-3-Chloroallyl aldehyde + H2O <=> trans-3-Chloroacrylic acid + 2 H+ (R05237, EC 1.2.1.3). Catalysed by aldehyde dehydrogenase (NAD+): aldh3a2b, aldh2, 110171358, aldh16a1.
trans-3-Chloroallyl aldehyde <=> trans-3-Chloro-2-propene-1-ol. trans-3-Chloro-2-propene-1-ol + NAD+ <=> trans-3-Chloroallyl aldehyde + NADH + H+ (R05233, EC 1.1.1.1). Catalysed by S-(hydroxymethyl)glutathione dehydrogenase / alcohol dehydrogenase: adh5, 110153674, 110155256, 110155283, 110155303, 110162195.
cis-3-Chloroacrylic acid <=> cis-3-Chloroallyl aldehyde. cis-3-Chloroallyl aldehyde + H2O <=> cis-3-Chloroacrylic acid + 2 H+ (R05238, EC 1.2.1.3). Catalysed by aldehyde dehydrogenase (NAD+): aldh3a2b, aldh2, 110171358, aldh16a1.
cis-3-Chloroallyl aldehyde <=> cis-3-Chloro-2-propene-1-ol. cis-3-Chloro-2-propene-1-ol + NAD+ <=> cis-3-Chloroallyl aldehyde + NADH + H+ (R05234, EC 1.1.1.1). Catalysed by S-(hydroxymethyl)glutathione dehydrogenase / alcohol dehydrogenase: adh5, 110153674, 110155256, 110155283, 110155303, 110162195.
Chloroacetic acid <=> Chloroacetaldehyde. Chloroacetaldehyde + NAD+ + H2O <=> Chloroacetic acid + NADH + H+ (R05286, EC 1.2.1.3). Catalysed by aldehyde dehydrogenase (NAD+): aldh3a2b, aldh2, 110171358, aldh16a1.
cis-2-Chloro-4-carboxymethylenebut-2-en-1,4-olide <=> 2-Chloromaleylacetate. cis-2-Chloro-4-carboxymethylenebut-2-en-1,4-olide + H2O <=> 2-Chloromaleylacetate (R05511, EC 3.1.1.45). Catalysed by carboxymethylenebutenolidase: 110161025.
Reduced riboflavin <=> Riboflavin. Reduced riboflavin + NADP+ <=> Riboflavin + NADPH + H+ (R05707, EC 1.5.1.30). Catalysed by biliverdin reductase / flavin reductase: blvrb.
1-Phosphatidyl-1D-myo-inositol 3,5-bisphosphate <=> 1-Phosphatidyl-1D-myo-inositol 3-phosphate. ATP + 1-Phosphatidyl-1D-myo-inositol 3-phosphate <=> ADP + 1-Phosphatidyl-1D-myo-inositol 3,5-bisphosphate (R05802, EC 2.7.1.150). Catalysed by 1-phosphatidylinositol-3-phosphate 5-kinase: pikfyve (110170588).
Sialyl-Tn antigen <=> Tn antigen. CMP-N-acetylneuraminate + Tn antigen <=> CMP + Sialyl-Tn antigen (R05911, EC 2.4.3.3). Catalysed by alpha-N-acetylgalactosaminide alpha-2,6-sialyltransferase (sialyltransferase 7A): 110165448, 110166304.
GT1aalpha <=> GD1a. CMP-N-acetylneuraminate + GD1a <=> CMP + GT1aalpha (R05945). Catalysed by N-acetylgalactosaminide alpha-2,6-sialyltransferase (sialyltransferase 7F): st6galnac6 (110157552).
GQ1balpha <=> GT1b. CMP-N-acetylneuraminate + GT1b <=> CMP + GQ1balpha (R05951). Catalysed by N-acetylgalactosaminide alpha-2,6-sialyltransferase (sialyltransferase 7F): st6galnac6.

Name of this pathway: Metabolic pathways - Boleophthalmus pectinirostris (great blue-spotted mudskipper)
KEGG pathway bpec01100
